One subsystem of AGORA2 Bacillus thuringiensis serovar pakistani str T13001, a genome-scale metabolic model of Bacillus thuringiensis serovar pakistani str T13001, version 2.01: 4 reactions and 5 genes.

- Dimethylallyl diphosphate + Isopentenyl diphosphate => Geranyl diphosphate + Diphosphate in the cytosol. Dimethylallyltranstransferase (EC 2.5.1.1), encoded by (BTHUR0005_RS19975 or BTHUR0005_RS30180) and unknown gene and BTHUR0005_RS30180 and BTHUR0005_RS30180. Rhea 22411; KEGG R01658; MetaNetX MNXR97512.
- Geranyl diphosphate + Isopentenyl diphosphate => Farnesyl diphosphate + Diphosphate in the cytosol. Geranyltranstransferase (EC 2.5.1.10), encoded by BTHUR0005_RS30180 and (BTHUR0005_RS19975 or BTHUR0005_RS30180) and unknown gene and BTHUR0005_RS30180. Rhea 19364; KEGG R02003; MetaNetX MNXR99634.
- Farnesyl diphosphate + Isopentenyl diphosphate => 2-trans,6-trans,10-trans-geranylgeranyl diphosphate(3-) + Diphosphate in the cytosol. Farnesyltranstransferase (EC 2.5.1.29), encoded by BTHUR0005_RS30180 or BTHUR0005_RS07380 or BTHUR0005_RS07370. MetaNetX MNXR55435.
- Farnesyl diphosphate + Isopentenyl diphosphate => Diphosphate + trans,trans,cis-Geranylgeranyl diphosphate in the cytosol. Farnesyltranstransferase (Trans, Trans, Cis-Geranylgeranyl Diphosphate-Generating) (EC 2.5.1.-), encoded by BTHUR0005_RS17920. MetaNetX MNXR99666.

Genes: BTHUR0005_RS19975, BTHUR0005_RS30180, BTHUR0005_RS07380, BTHUR0005_RS07370, BTHUR0005_RS17920

Subsystem: Cholesterol metabolism